One subsystem of Path2Models BMID000000141302, a genome-scale metabolic model of Corynebacterium variabile (strain DSM 44702 / JCM 12073 / NCIMB 30131): 12 reactions and 23 genes.
The model assigns no subsystems; reactions are grouped by the KEGG pathway of their KEGG reaction, so a group may be only a fragment of its pathway. Arrows are two-way because the pipeline did not curate directions.

- H(+) + 3-phospho-D-glycerate + ADP <=> D-glycerate + ATP in the intracellular. ATP:(R)-glycerate 3-phosphotransferase (EC 2.7.1.31), encoded by CVAR_0987 or MetaCyc_GHOU_1029_MONOMER.
- H2O + D-glyceraldehyde + NAD(+) <=> 2 H(+) + NADH(2-) + D-glycerate in the intracellular. D-Glyceraldehyde:NAD+ oxidoreductase (EC 1.2.1.3), encoded by MetaCyc_GHOU_125_MONOMER.
- H(+) + NADH(2-) + glycerone <=> NAD(+) + alditol in the intracellular. glycerol:NAD+ 2-oxidoreductase (EC 1.1.1.1, 1.1.1.14, 1.1.1.287, 1.1.1.6, 1.1.99.22), encoded by CVAR_0097 or MetaCyc_GHOU_106_MONOMER.
- H(+) + sn-glycerol 3-phosphate(2-) + ADP <=> ATP + alditol in the intracellular. ATP:glycerol 3-phosphotransferase (EC 2.7.1.30), encoded by CVAR_2209 or MetaCyc_GHOU_2283_MONOMER.
- H(+) + glycerone + NADPH <=> NADP(+) + alditol in the intracellular. glycerol:NADP+ 2-oxidoreductase (glycerone-forming) (EC 1.1.1.-, 1.1.1.156), encoded by CVAR_0097.
- H2O + sn-glycerol 3-phosphate(2-) <=> alditol + phosphate in the intracellular. sn-glycerol-3-phosphate phosphohydrolase (EC 3.1.3.21), encoded by CVAR_2209.
- H2O + a monoacylglycerol <=> H(+) + fatty acid anion + alditol in the intracellular. 1-acylglycerol acylhydrolase (EC 3.1.1.23, 3.1.1.79), no gene assigned.
- H2O + a triacylglycerol <=> H(+) + 1,2-diacyl-sn-glycerol + fatty acid anion in the intracellular. triacylglycerol acylhydrolase (EC 3.1.1.3, 3.1.1.34, 3.1.1.79), encoded by MetaCyc_GHOU_36_MONOMER or MetaCyc_GHOU_204_MONOMER or MetaCyc_GHOU_205_MONOMER or MetaCyc_GHOU_550_MONOMER or MetaCyc_GHOU_559_MONOMER or MetaCyc_GHOU_1725_MONOMER or MetaCyc_GHOU_1838_MONOMER or MetaCyc_GHOU_2344_MONOMER or MetaCyc_GHOU_2484_MONOMER or MetaCyc_GHOU_3029_MONOMER or MetaCyc_GHOU_3030_MONOMER.
- Diglucosyl-diacylglycerol + sn-glycerol 3-phosphate(2-) <=> Glycerophosphoglycoglycerolipid + 1,2-diacyl-sn-glycerol in the intracellular. Phosphatidylglycerol:membrane-derived-oligosaccharide-D-glucose glycerophosphotransferase (EC 2.7.8.20), encoded by CVAR_1888.
- a 1,2-diacylglycerol-3-phosphate + CoA <=> 1-acyl-sn-glycerol 3-phosphate + acyl-CoA in the intracellular. acyl-CoA:1-acyl-sn-glycerol-3-phosphate 2-O-acyltransferase (EC 2.3.1.51), encoded by CVAR_1141 or MetaCyc_GHOU_1194_MONOMER.
- CoA + 1-acyl-sn-glycerol 3-phosphate <=> acyl-CoA + sn-glycerol 3-phosphate(2-) in the intracellular. acyl-CoA:sn-glycerol-3-phosphate 1-O-acyltransferase (EC 2.3.1.15), no gene assigned.
- H(+) + ADP + glycerone phosphate <=> ATP + glycerone in the intracellular. ATP:glycerone phosphotransferase (EC 2.7.1.29), encoded by CVAR_2021 or MetaCyc_GHOU_2094_MONOMER.

Genes: CVAR_0987, MetaCyc_GHOU_1029_MONOMER, CVAR_1141, MetaCyc_GHOU_1194_MONOMER, CVAR_2021, MetaCyc_GHOU_2094_MONOMER, CVAR_2209, MetaCyc_GHOU_2283_MONOMER, CVAR_0097, MetaCyc_GHOU_106_MONOMER, CVAR_1888, MetaCyc_GHOU_125_MONOMER, MetaCyc_GHOU_36_MONOMER, MetaCyc_GHOU_204_MONOMER, MetaCyc_GHOU_205_MONOMER, MetaCyc_GHOU_550_MONOMER, MetaCyc_GHOU_559_MONOMER, MetaCyc_GHOU_1725_MONOMER, MetaCyc_GHOU_1838_MONOMER, MetaCyc_GHOU_2344_MONOMER, MetaCyc_GHOU_2484_MONOMER, MetaCyc_GHOU_3029_MONOMER, MetaCyc_GHOU_3030_MONOMER

Subsystem: Glycerolipid metabolism